Pathway: Fatty acid metabolism - Azoarcus sp. DD4
KEGG pathway azr01212
Organism: Azoarcus sp. DD4 (Prokaryotes > Bacteria > Betaproteobacteria > Azoarcus)
Derived from the reference map by orthology, which does not show that the pathway is active here.
Class: Pathway map

## Fatty acid biosynthesis, elongation (module M00083, complete in this genome)
1. Acetyl-[acyl-carrier protein] + Malonyl-[acyl-carrier protein] => Acetoacetyl-[acp]. Acetyl-[acyl-carrier protein] + Malonyl-[acyl-carrier protein] <=> Acetoacetyl-[acp] + CO2 + Acyl-carrier protein (R04355, EC 2.3.1.179, 2.3.1.41). Catalysed by 3-oxoacyl-[acyl-carrier-protein] synthase I: CJ010_01785, CJ010_24395, CJ010_24555; 3-oxoacyl-[acyl-carrier-protein] synthase II: fabF (CJ010_10000).
2. Acetoacetyl-[acp] => (3R)-3-Hydroxybutanoyl-[acyl-carrier protein]. (3R)-3-Hydroxybutanoyl-[acyl-carrier protein] + NADP+ <=> Acetoacetyl-[acp] + NADPH + H+ (R04533, EC 1.1.1.100). Catalysed by 3-oxoacyl-[acyl-carrier protein] reductase: CJ010_02150, fabG (CJ010_09990), CJ010_22165, CJ010_24570.
3. (3R)-3-Hydroxybutanoyl-[acyl-carrier protein] => But-2-enoyl-[acyl-carrier protein]. (3R)-3-Hydroxybutanoyl-[acyl-carrier protein] <=> But-2-enoyl-[acyl-carrier protein] + H2O (R04428, EC 4.2.1.59). Catalysed by 3-hydroxyacyl-[acyl-carrier-protein] dehydratase: fabZ (CJ010_12455).
4. But-2-enoyl-[acyl-carrier protein] => Butyryl-[acp]. Butyryl-[acp] + NAD+ <=> But-2-enoyl-[acyl-carrier protein] + NADH + H+ (R04429, EC 1.3.1.9). Catalysed by enoyl-[acyl-carrier protein] reductase I: CJ010_09605, CJ010_13555. Alternatively: Butyryl-[acp] + NADP+ <=> But-2-enoyl-[acyl-carrier protein] + NADPH + H+ (R04430, EC 1.3.1.10). Catalysed by enoyl-[acyl-carrier protein] reductase I: CJ010_09605, CJ010_13555.
5. Butyryl-[acp] + Malonyl-[acyl-carrier protein] => 3-Oxohexanoyl-[acp]. Butyryl-[acp] + Malonyl-[acyl-carrier protein] <=> 3-Oxohexanoyl-[acp] + CO2 + Acyl-carrier protein (R04952, EC 2.3.1.179, 2.3.1.41). Catalysed by 3-oxoacyl-[acyl-carrier-protein] synthase I: CJ010_01785, CJ010_24395, CJ010_24555; 3-oxoacyl-[acyl-carrier-protein] synthase II: fabF.
6. 3-Oxohexanoyl-[acp] => (3R)-3-Hydroxyhexanoyl-[acyl-carrier protein]. (3R)-3-Hydroxyhexanoyl-[acyl-carrier protein] + NADP+ <=> 3-Oxohexanoyl-[acp] + NADPH + H+ (R04953, EC 1.1.1.100). Catalysed by 3-oxoacyl-[acyl-carrier protein] reductase: CJ010_02150, fabG, CJ010_22165, CJ010_24570.
7. (3R)-3-Hydroxyhexanoyl-[acyl-carrier protein] => trans-Hex-2-enoyl-[acp]. (3R)-3-Hydroxyhexanoyl-[acyl-carrier protein] <=> trans-Hex-2-enoyl-[acp] + H2O (R04954, EC 4.2.1.59). Catalysed by 3-hydroxyacyl-[acyl-carrier-protein] dehydratase: fabZ.
8. trans-Hex-2-enoyl-[acp] => Hexanoyl-[acp]. Hexanoyl-[acp] + NAD+ <=> trans-Hex-2-enoyl-[acp] + NADH + H+ (R04955, EC 1.3.1.9). Catalysed by enoyl-[acyl-carrier protein] reductase I: CJ010_09605, CJ010_13555. Alternatively: Hexanoyl-[acp] + NADP+ <=> trans-Hex-2-enoyl-[acp] + NADPH + H+ (R04956, EC 1.3.1.10). Catalysed by enoyl-[acyl-carrier protein] reductase I: CJ010_09605, CJ010_13555.
9. Hexanoyl-[acp] + Malonyl-[acyl-carrier protein] => 3-Oxooctanoyl-[acp]. Hexanoyl-[acp] + Malonyl-[acyl-carrier protein] <=> 3-Oxooctanoyl-[acp] + CO2 + Acyl-carrier protein (R04957, EC 2.3.1.179, 2.3.1.41). Catalysed by 3-oxoacyl-[acyl-carrier-protein] synthase I: CJ010_01785, CJ010_24395, CJ010_24555; 3-oxoacyl-[acyl-carrier-protein] synthase II: fabF.
10. 3-Oxooctanoyl-[acp] => (3R)-3-Hydroxyoctanoyl-[acyl-carrier protein]. (3R)-3-Hydroxyoctanoyl-[acyl-carrier protein] + NADP+ <=> 3-Oxooctanoyl-[acp] + NADPH + H+ (R04536, EC 1.1.1.100). Catalysed by 3-oxoacyl-[acyl-carrier protein] reductase: CJ010_02150, fabG, CJ010_22165, CJ010_24570.
11. (3R)-3-Hydroxyoctanoyl-[acyl-carrier protein] => trans-Oct-2-enoyl-[acp]. (3R)-3-Hydroxyoctanoyl-[acyl-carrier protein] <=> trans-Oct-2-enoyl-[acp] + H2O (R04537, EC 4.2.1.59). Catalysed by 3-hydroxyacyl-[acyl-carrier-protein] dehydratase: fabZ.
12. trans-Oct-2-enoyl-[acp] => Octanoyl-[acp]. Octanoyl-[acp] + NAD+ <=> trans-Oct-2-enoyl-[acp] + NADH + H+ (R04958, EC 1.3.1.9). Catalysed by enoyl-[acyl-carrier protein] reductase I: CJ010_09605, CJ010_13555. Alternatively: Octanoyl-[acp] + NADP+ <=> trans-Oct-2-enoyl-[acp] + NADPH + H+ (R04959, EC 1.3.1.10). Catalysed by enoyl-[acyl-carrier protein] reductase I: CJ010_09605, CJ010_13555.
13. Octanoyl-[acp] + Malonyl-[acyl-carrier protein] => 3-Oxodecanoyl-[acp]. Octanoyl-[acp] + Malonyl-[acyl-carrier protein] <=> 3-Oxodecanoyl-[acp] + CO2 + Acyl-carrier protein (R04960, EC 2.3.1.179, 2.3.1.41). Catalysed by 3-oxoacyl-[acyl-carrier-protein] synthase I: CJ010_01785, CJ010_24395, CJ010_24555; 3-oxoacyl-[acyl-carrier-protein] synthase II: fabF.
14. 3-Oxodecanoyl-[acp] => (3R)-3-Hydroxydecanoyl-[acyl-carrier protein]. (3R)-3-Hydroxydecanoyl-[acyl-carrier protein] + NADP+ <=> 3-Oxodecanoyl-[acp] + NADPH (R04534, EC 1.1.1.100). Catalysed by 3-oxoacyl-[acyl-carrier protein] reductase: CJ010_02150, fabG, CJ010_22165, CJ010_24570.
15. (3R)-3-Hydroxydecanoyl-[acyl-carrier protein] => trans-Dec-2-enoyl-[acp]. (3R)-3-Hydroxydecanoyl-[acyl-carrier protein] <=> trans-Dec-2-enoyl-[acp] + H2O (R04535, EC 4.2.1.59). Catalysed by 3-hydroxyacyl-[acyl-carrier-protein] dehydratase: fabZ.
16. trans-Dec-2-enoyl-[acp] => Decanoyl-[acp]. Decanoyl-[acp] + NAD+ <=> trans-Dec-2-enoyl-[acp] + NADH + H+ (R04961, EC 1.3.1.9). Catalysed by enoyl-[acyl-carrier protein] reductase I: CJ010_09605, CJ010_13555. Alternatively: Decanoyl-[acp] + NADP+ <=> trans-Dec-2-enoyl-[acp] + NADPH + H+ (R04962, EC 1.3.1.10). Catalysed by enoyl-[acyl-carrier protein] reductase I: CJ010_09605, CJ010_13555.
17. Decanoyl-[acp] + Malonyl-[acyl-carrier protein] => 3-Oxododecanoyl-[acp]. Decanoyl-[acp] + Malonyl-[acyl-carrier protein] <=> 3-Oxododecanoyl-[acp] + CO2 + Acyl-carrier protein (R04963, EC 2.3.1.179, 2.3.1.41). Catalysed by 3-oxoacyl-[acyl-carrier-protein] synthase I: CJ010_01785, CJ010_24395, CJ010_24555; 3-oxoacyl-[acyl-carrier-protein] synthase II: fabF.
18. 3-Oxododecanoyl-[acp] => (3R)-3-Hydroxydodecanoyl-[acyl-carrier protein]. (3R)-3-Hydroxydodecanoyl-[acyl-carrier protein] + NADP+ <=> 3-Oxododecanoyl-[acp] + NADPH + H+ (R04964, EC 1.1.1.100). Catalysed by 3-oxoacyl-[acyl-carrier protein] reductase: CJ010_02150, fabG, CJ010_22165, CJ010_24570.
19. (3R)-3-Hydroxydodecanoyl-[acyl-carrier protein] => trans-Dodec-2-enoyl-[acp]. (3R)-3-Hydroxydodecanoyl-[acyl-carrier protein] <=> trans-Dodec-2-enoyl-[acp] + H2O (R04965, EC 4.2.1.59). Catalysed by 3-hydroxyacyl-[acyl-carrier-protein] dehydratase: fabZ.
20. trans-Dodec-2-enoyl-[acp] => Dodecanoyl-[acyl-carrier protein]. Dodecanoyl-[acyl-carrier protein] + NAD+ <=> trans-Dodec-2-enoyl-[acp] + NADH + H+ (R04724, EC 1.3.1.9). Catalysed by enoyl-[acyl-carrier protein] reductase I: CJ010_09605, CJ010_13555. Alternatively: Dodecanoyl-[acyl-carrier protein] + NADP+ <=> trans-Dodec-2-enoyl-[acp] + NADPH + H+ (R04725, EC 1.3.1.10). Catalysed by enoyl-[acyl-carrier protein] reductase I: CJ010_09605, CJ010_13555.
21. Dodecanoyl-[acyl-carrier protein] + Malonyl-[acyl-carrier protein] => 3-Oxotetradecanoyl-[acp]. Dodecanoyl-[acyl-carrier protein] + Malonyl-[acyl-carrier protein] <=> 3-Oxotetradecanoyl-[acp] + CO2 + Acyl-carrier protein (R04726, EC 2.3.1.179, 2.3.1.41). Catalysed by 3-oxoacyl-[acyl-carrier-protein] synthase I: CJ010_01785, CJ010_24395, CJ010_24555; 3-oxoacyl-[acyl-carrier-protein] synthase II: fabF.
22. 3-Oxotetradecanoyl-[acp] => (3R)-3-Hydroxytetradecanoyl-[acyl-carrier protein]. (3R)-3-Hydroxytetradecanoyl-[acyl-carrier protein] + NADP+ <=> 3-Oxotetradecanoyl-[acp] + NADPH + H+ (R04566, EC 1.1.1.100). Catalysed by 3-oxoacyl-[acyl-carrier protein] reductase: CJ010_02150, fabG, CJ010_22165, CJ010_24570.
23. (3R)-3-Hydroxytetradecanoyl-[acyl-carrier protein] => trans-Tetradec-2-enoyl-[acp]. (3R)-3-Hydroxytetradecanoyl-[acyl-carrier protein] <=> trans-Tetradec-2-enoyl-[acp] + H2O (R04568, EC 4.2.1.59). Catalysed by 3-hydroxyacyl-[acyl-carrier-protein] dehydratase: fabZ.
24. trans-Tetradec-2-enoyl-[acp] => Tetradecanoyl-[acp]. Tetradecanoyl-[acp] + NAD+ <=> trans-Tetradec-2-enoyl-[acp] + NADH + H+ (R04966, EC 1.3.1.9). Catalysed by enoyl-[acyl-carrier protein] reductase I: CJ010_09605, CJ010_13555. Alternatively: Tetradecanoyl-[acp] + NADP+ <=> trans-Tetradec-2-enoyl-[acp] + NADPH + H+ (R04967, EC 1.3.1.10). Catalysed by enoyl-[acyl-carrier protein] reductase I: CJ010_09605, CJ010_13555.
25. Tetradecanoyl-[acp] + Malonyl-[acyl-carrier protein] => 3-Oxohexadecanoyl-[acp]. Tetradecanoyl-[acp] + Malonyl-[acyl-carrier protein] <=> 3-Oxohexadecanoyl-[acp] + CO2 + Acyl-carrier protein (R04968, EC 2.3.1.179, 2.3.1.41). Catalysed by 3-oxoacyl-[acyl-carrier-protein] synthase I: CJ010_01785, CJ010_24395, CJ010_24555; 3-oxoacyl-[acyl-carrier-protein] synthase II: fabF.
26. 3-Oxohexadecanoyl-[acp] => (3R)-3-Hydroxypalmitoyl-[acyl-carrier protein]. (3R)-3-Hydroxypalmitoyl-[acyl-carrier protein] + NADP+ <=> 3-Oxohexadecanoyl-[acp] + NADPH + H+ (R04543, EC 1.1.1.100). Catalysed by 3-oxoacyl-[acyl-carrier protein] reductase: CJ010_02150, fabG, CJ010_22165, CJ010_24570.
27. (3R)-3-Hydroxypalmitoyl-[acyl-carrier protein] => trans-Hexadec-2-enoyl-[acp]. (3R)-3-Hydroxypalmitoyl-[acyl-carrier protein] <=> trans-Hexadec-2-enoyl-[acp] + H2O (R04544, EC 4.2.1.59). Catalysed by 3-hydroxyacyl-[acyl-carrier-protein] dehydratase: fabZ.
28. trans-Hexadec-2-enoyl-[acp] => Hexadecanoyl-[acp]. Hexadecanoyl-[acp] + NAD+ <=> trans-Hexadec-2-enoyl-[acp] + NADH + H+ (R04969, EC 1.3.1.9). Catalysed by enoyl-[acyl-carrier protein] reductase I: CJ010_09605, CJ010_13555. Alternatively: Hexadecanoyl-[acp] + NADP+ <=> trans-Hexadec-2-enoyl-[acp] + NADPH + H+ (R04970, EC 1.3.1.10). Catalysed by enoyl-[acyl-carrier protein] reductase I: CJ010_09605, CJ010_13555.

## beta-Oxidation (module M00087, complete in this genome)
1. Palmitoyl-CoA => trans-Hexadec-2-enoyl-CoA. Palmitoyl-CoA + FAD <=> trans-Hexadec-2-enoyl-CoA + FADH2 (R01279, EC 1.3.8.7, 1.3.99.-). Catalysed by acyl-CoA dehydrogenase: CJ010_12625, CJ010_17075; acyl-CoA dehydrogenase: CJ010_03185.
2. trans-Hexadec-2-enoyl-CoA <=> (S)-3-Hydroxyhexadecanoyl-CoA. (S)-3-Hydroxyhexadecanoyl-CoA <=> trans-Hexadec-2-enoyl-CoA + H2O (R04738, EC 4.2.1.17). Catalysed by enoyl-CoA hydratase: CJ010_04850, CJ010_12605; 3-hydroxyacyl-CoA dehydrogenase / enoyl-CoA hydratase / 3-hydroxybutyryl-CoA epimerase: CJ010_03195.
3. (S)-3-Hydroxyhexadecanoyl-CoA <=> 3-Oxopalmitoyl-CoA. (S)-3-Hydroxyhexadecanoyl-CoA + NAD+ <=> 3-Oxopalmitoyl-CoA + NADH + H+ (R04737, EC 1.1.1.35). Catalysed by 3-hydroxyacyl-CoA dehydrogenase / enoyl-CoA hydratase / 3-hydroxybutyryl-CoA epimerase: CJ010_03195; 3-hydroxyacyl-CoA dehydrogenase: CJ010_03210.
4. 3-Oxopalmitoyl-CoA <=> Tetradecanoyl-CoA + Acetyl-CoA. Tetradecanoyl-CoA + Acetyl-CoA <=> CoA + 3-Oxopalmitoyl-CoA (R03991, EC 2.3.1.16). Catalysed by acetyl-CoA acyltransferase: CJ010_11565, CJ010_03215.
5. Tetradecanoyl-CoA => trans-Tetradec-2-enoyl-CoA. Tetradecanoyl-CoA + FAD <=> trans-Tetradec-2-enoyl-CoA + FADH2 (R03990, EC 1.3.8.7, 1.3.99.-). Catalysed by acyl-CoA dehydrogenase: CJ010_12625, CJ010_17075; acyl-CoA dehydrogenase: CJ010_03185.
6. trans-Tetradec-2-enoyl-CoA <=> (S)-3-Hydroxytetradecanoyl-CoA. (S)-3-Hydroxytetradecanoyl-CoA <=> trans-Tetradec-2-enoyl-CoA + H2O (R04740, EC 4.2.1.17). Catalysed by enoyl-CoA hydratase: CJ010_04850, CJ010_12605; 3-hydroxyacyl-CoA dehydrogenase / enoyl-CoA hydratase / 3-hydroxybutyryl-CoA epimerase: CJ010_03195.
7. (S)-3-Hydroxytetradecanoyl-CoA <=> 3-Oxotetradecanoyl-CoA. (S)-3-Hydroxytetradecanoyl-CoA + NAD+ <=> 3-Oxotetradecanoyl-CoA + NADH (R04739, EC 1.1.1.35). Catalysed by 3-hydroxyacyl-CoA dehydrogenase / enoyl-CoA hydratase / 3-hydroxybutyryl-CoA epimerase: CJ010_03195; 3-hydroxyacyl-CoA dehydrogenase: CJ010_03210.
8. 3-Oxotetradecanoyl-CoA <=> Lauroyl-CoA + Acetyl-CoA. Lauroyl-CoA + Acetyl-CoA <=> CoA + 3-Oxotetradecanoyl-CoA (R03858, EC 2.3.1.16). Catalysed by acetyl-CoA acyltransferase: CJ010_11565, CJ010_03215.
9. Lauroyl-CoA => 2-trans-Dodecenoyl-CoA. Lauroyl-CoA + FAD <=> 2-trans-Dodecenoyl-CoA + FADH2 (R03857, EC 1.3.8.7, 1.3.99.-). Catalysed by acyl-CoA dehydrogenase: CJ010_12625, CJ010_17075; acyl-CoA dehydrogenase: CJ010_03185.
10. 2-trans-Dodecenoyl-CoA <=> (S)-3-Hydroxydodecanoyl-CoA. (S)-3-Hydroxydodecanoyl-CoA <=> 2-trans-Dodecenoyl-CoA + H2O (R04170, EC 4.2.1.17). Catalysed by enoyl-CoA hydratase: CJ010_04850, CJ010_12605; 3-hydroxyacyl-CoA dehydrogenase / enoyl-CoA hydratase / 3-hydroxybutyryl-CoA epimerase: CJ010_03195.
11. (S)-3-Hydroxydodecanoyl-CoA <=> 3-Oxododecanoyl-CoA. (S)-3-Hydroxydodecanoyl-CoA + NAD+ <=> 3-Oxododecanoyl-CoA + NADH + H+ (R04741, EC 1.1.1.35). Catalysed by 3-hydroxyacyl-CoA dehydrogenase / enoyl-CoA hydratase / 3-hydroxybutyryl-CoA epimerase: CJ010_03195; 3-hydroxyacyl-CoA dehydrogenase: CJ010_03210.
12. 3-Oxododecanoyl-CoA <=> Decanoyl-CoA + Acetyl-CoA. Decanoyl-CoA + Acetyl-CoA <=> CoA + 3-Oxododecanoyl-CoA (R04742, EC 2.3.1.16). Catalysed by acetyl-CoA acyltransferase: CJ010_11565, CJ010_03215.
13. Decanoyl-CoA => trans-Dec-2-enoyl-CoA. Decanoyl-CoA + FAD <=> trans-Dec-2-enoyl-CoA + FADH2 (R04754, EC 1.3.8.7, 1.3.99.-). Catalysed by acyl-CoA dehydrogenase: CJ010_12625, CJ010_17075; acyl-CoA dehydrogenase: CJ010_03185.
14. trans-Dec-2-enoyl-CoA <=> (S)-Hydroxydecanoyl-CoA. (S)-Hydroxydecanoyl-CoA <=> trans-Dec-2-enoyl-CoA + H2O (R04744, EC 4.2.1.17). Catalysed by enoyl-CoA hydratase: CJ010_04850, CJ010_12605; 3-hydroxyacyl-CoA dehydrogenase / enoyl-CoA hydratase / 3-hydroxybutyryl-CoA epimerase: CJ010_03195.
15. (S)-Hydroxydecanoyl-CoA <=> 3-Oxodecanoyl-CoA. (S)-Hydroxydecanoyl-CoA + NAD+ <=> 3-Oxodecanoyl-CoA + NADH + H+ (R04743, EC 1.1.1.35). Catalysed by 3-hydroxyacyl-CoA dehydrogenase: CJ010_03210.
16. 3-Oxodecanoyl-CoA <=> Octanoyl-CoA + Acetyl-CoA. Octanoyl-CoA + Acetyl-CoA <=> CoA + 3-Oxodecanoyl-CoA (R03778, EC 2.3.1.16). Catalysed by acetyl-CoA acyltransferase: CJ010_11565, CJ010_03215.
17. Octanoyl-CoA => trans-Oct-2-enoyl-CoA. Octanoyl-CoA + FAD <=> trans-Oct-2-enoyl-CoA + FADH2 (R03777, EC 1.3.8.7, 1.3.99.-). Catalysed by acyl-CoA dehydrogenase: CJ010_12625, CJ010_17075; acyl-CoA dehydrogenase: CJ010_03185.
18. trans-Oct-2-enoyl-CoA <=> (S)-3-Hydroxyoctanoyl-CoA. (S)-3-Hydroxyoctanoyl-CoA <=> trans-Oct-2-enoyl-CoA + H2O (R04746, EC 4.2.1.17). Catalysed by enoyl-CoA hydratase: CJ010_04850, CJ010_12605; 3-hydroxyacyl-CoA dehydrogenase / enoyl-CoA hydratase / 3-hydroxybutyryl-CoA epimerase: CJ010_03195.
19. (S)-3-Hydroxyoctanoyl-CoA <=> 3-Oxooctanoyl-CoA. (S)-3-Hydroxyoctanoyl-CoA + NAD+ <=> 3-Oxooctanoyl-CoA + NADH + H+ (R04745, EC 1.1.1.35). Catalysed by 3-hydroxyacyl-CoA dehydrogenase / enoyl-CoA hydratase / 3-hydroxybutyryl-CoA epimerase: CJ010_03195; 3-hydroxyacyl-CoA dehydrogenase: CJ010_03210.
20. 3-Oxooctanoyl-CoA <=> Hexanoyl-CoA + Acetyl-CoA. Hexanoyl-CoA + Acetyl-CoA <=> CoA + 3-Oxooctanoyl-CoA (R04747, EC 2.3.1.16). Catalysed by acetyl-CoA acyltransferase: CJ010_11565, CJ010_03215.
21. Hexanoyl-CoA => trans-Hex-2-enoyl-CoA. Hexanoyl-CoA + FAD <=> trans-Hex-2-enoyl-CoA + FADH2 (R04751, EC 1.3.8.1, 1.3.8.7, 1.3.99.-). Catalysed by butyryl-CoA dehydrogenase: CJ010_02580; acyl-CoA dehydrogenase: CJ010_12625, CJ010_17075; acyl-CoA dehydrogenase: CJ010_03185.
22. trans-Hex-2-enoyl-CoA <=> (S)-Hydroxyhexanoyl-CoA. (S)-Hydroxyhexanoyl-CoA <=> trans-Hex-2-enoyl-CoA + H2O (R04749, EC 4.2.1.17). Catalysed by enoyl-CoA hydratase: CJ010_04850, CJ010_12605; 3-hydroxyacyl-CoA dehydrogenase / enoyl-CoA hydratase / 3-hydroxybutyryl-CoA epimerase: CJ010_03195.
23. (S)-Hydroxyhexanoyl-CoA <=> 3-Oxohexanoyl-CoA. (S)-Hydroxyhexanoyl-CoA + NAD+ <=> 3-Oxohexanoyl-CoA + NADH + H+ (R04748, EC 1.1.1.35). Catalysed by 3-hydroxyacyl-CoA dehydrogenase / enoyl-CoA hydratase / 3-hydroxybutyryl-CoA epimerase: CJ010_03195; 3-hydroxyacyl-CoA dehydrogenase: CJ010_03210.
24. 3-Oxohexanoyl-CoA <=> Butanoyl-CoA + Acetyl-CoA. Acetyl-CoA + Butanoyl-CoA <=> CoA + 3-Oxohexanoyl-CoA (R01177, EC 2.3.1.16, 2.3.1.9). Catalysed by acetyl-CoA C-acetyltransferase: CJ010_02575, CJ010_03005, CJ010_03190, CJ010_11565, CJ010_13770, CJ010_15715; acetyl-CoA acyltransferase: CJ010_11565, CJ010_03215.
25. Butanoyl-CoA <=> Crotonoyl-CoA. Butanoyl-CoA + FAD <=> FADH2 + Crotonoyl-CoA (R01175, EC 1.3.8.1, 1.3.8.7, 1.3.99.-). Catalysed by butyryl-CoA dehydrogenase: CJ010_02580; acyl-CoA dehydrogenase: CJ010_12625, CJ010_17075; acyl-CoA dehydrogenase: CJ010_03185.
26. Crotonoyl-CoA <=> (S)-3-Hydroxybutanoyl-CoA. (S)-3-Hydroxybutanoyl-CoA <=> Crotonoyl-CoA + H2O (R03026, EC 4.2.1.17). Catalysed by enoyl-CoA hydratase: CJ010_04850, CJ010_12605; 3-hydroxyacyl-CoA dehydrogenase / enoyl-CoA hydratase / 3-hydroxybutyryl-CoA epimerase: CJ010_03195.
27. (S)-3-Hydroxybutanoyl-CoA <=> Acetoacetyl-CoA. (S)-3-Hydroxybutanoyl-CoA + NAD+ <=> Acetoacetyl-CoA + NADH + H+ (R01975, EC 1.1.1.35). Catalysed by 3-hydroxyacyl-CoA dehydrogenase / enoyl-CoA hydratase / 3-hydroxybutyryl-CoA epimerase: CJ010_03195; 3-hydroxyacyl-CoA dehydrogenase: CJ010_03210.
28. Acetoacetyl-CoA <=> Acetyl-CoA. 2 Acetyl-CoA <=> CoA + Acetoacetyl-CoA (R00238, EC 2.3.1.16, 2.3.1.9). Catalysed by acetyl-CoA C-acetyltransferase: CJ010_02575, CJ010_03005, CJ010_03190, CJ010_11565, CJ010_13770, CJ010_15715; acetyl-CoA acyltransferase: CJ010_11565, CJ010_03215.

## Fatty acid biosynthesis, initiation (module M00082, complete in this genome)
1. Acetyl-CoA => Malonyl-CoA. ATP + Acetyl-CoA + HCO3- <=> ADP + Orthophosphate + Malonyl-CoA (R00742, EC 6.4.1.2). Catalysed by acetyl-CoA carboxylase, biotin carboxylase subunit: accC (CJ010_05225); acetyl-CoA carboxylase carboxyl transferase subunit alpha: CJ010_05495; acetyl-CoA carboxylase carboxyl transferase subunit beta: CJ010_06345; acetyl-CoA carboxylase biotin carboxyl carrier protein: accB (CJ010_05230).
2. Malonyl-CoA => Malonyl-[acyl-carrier protein]. Malonyl-CoA + Acyl-carrier protein <=> CoA + Malonyl-[acyl-carrier protein] (R01626, EC 2.3.1.39). Catalysed by [acyl-carrier-protein] S-malonyltransferase: fabD (CJ010_09985).
3. From the substrate of step 1: Acetyl-CoA => Acetyl-[acyl-carrier protein]. Reaction R01624. No gene is listed for this step.
4. Acetyl-[acyl-carrier protein] + Malonyl-[acyl-carrier protein] => Acetoacetyl-[acp]. Reaction R04355 (CJ010_01785, CJ010_24395, CJ010_24555, fabF), as in step 1 of module M00083.
  Alternative to steps 3-4: Acetyl-CoA + Malonyl-[acyl-carrier protein] => Acetoacetyl-[acp]. Acetyl-CoA + Malonyl-[acyl-carrier protein] <=> Acetoacetyl-[acp] + CoA + CO2 (R10707, EC 2.3.1.180). Catalysed by 3-oxoacyl-[acyl-carrier-protein] synthase III: CJ010_01850, CJ010_09980.

## Further reactions
  Hexadecanoic acid => Palmitoyl-CoA. ATP + Hexadecanoic acid + CoA <=> AMP + Palmitoyl-CoA + Diphosphate (R01280, EC 6.2.1.3). Catalysed by long-chain-fatty-acid---CoA ligase: CJ010_06265, CJ010_20990.
  Hexadecanoyl-[acp] => 3-Oxostearoyl-[acp]. Hexadecanoyl-[acp] + Malonyl-[acyl-carrier protein] <=> 3-Oxostearoyl-[acp] + Acyl-carrier protein + CO2 (R07762, EC 2.3.1.179, 2.3.1.41). Catalysed by 3-oxoacyl-[acyl-carrier-protein] synthase I: CJ010_01785, CJ010_24395, CJ010_24555; 3-oxoacyl-[acyl-carrier-protein] synthase II: fabF.
  3-Oxostearoyl-[acp] => (3R)-3-Hydroxyoctadecanoyl-[acyl-carrier protein]. 3-Oxostearoyl-[acp] + NADPH + H+ <=> (3R)-3-Hydroxyoctadecanoyl-[acyl-carrier protein] + NADP+ (R07763, EC 1.1.1.100). Catalysed by 3-oxoacyl-[acyl-carrier protein] reductase: CJ010_02150, fabG, CJ010_22165, CJ010_24570.
  (3R)-3-Hydroxyoctadecanoyl-[acyl-carrier protein] => (2E)-Octadecenoyl-[acp]. (3R)-3-Hydroxyoctadecanoyl-[acyl-carrier protein] <=> (2E)-Octadecenoyl-[acp] + H2O (R07764, EC 2.3.1.-, 4.2.1.-). Catalysed by 3-hydroxyacyl-[acyl-carrier-protein] dehydratase: fabZ.
  (2E)-Octadecenoyl-[acp] => Octadecanoyl-[acyl-carrier protein]. (2E)-Octadecenoyl-[acp] + NADH + H+ <=> Octadecanoyl-[acyl-carrier protein] + NAD+ (R07765, EC 1.3.1.9). Catalysed by enoyl-[acyl-carrier protein] reductase I: CJ010_09605, CJ010_13555.
  Links Stearoyl-CoA and Oleoyl-CoA. Stearoyl-CoA + 2 Ferrocytochrome b5 + Oxygen + 2 H+ <=> Oleoyl-CoA + 2 Ferricytochrome b5 + 2 H2O (R02222, EC 1.14.19.1). Catalysed by stearoyl-CoA desaturase (Delta-9 desaturase): CJ010_19275.

## Modules complete in this genome
  beta-Oxidation, acyl-CoA synthesis (M00086)
  Fatty acid biosynthesis, initiation (M00082)
  Fatty acid biosynthesis, elongation (M00083)
  beta-Oxidation (M00087)
